One subsystem of GFM_MEintmetabat283_SEED_model (celawson87/reverseEcology), a genome-scale metabolic model of an organism or community that the file does not name: 7 reactions and 6 genes.
The model file names no subsystems; reactions are grouped by the subsystem or pathway that their identifiers have in BiGG, VMH, KEGG or MetaCyc, so a group may be only a fragment of its pathway.

- LL-2,6-Diaminopimelate <=> meso-2,6-Diaminopimelate in the cytosol_0. LL-2,6-Diaminoheptanedioate 2-epimerase (EC 5.1.1.7), encoded by kb|g.236091.CDS.255.
- ATP + UDP-N-acetylmuramoyl-L-alanyl-D-glutamate + meso-2,6-Diaminopimelate => H+ + Phosphate + UDP-N-acetylmuramoyl-L-alanyl-D-gamma-glutamyl-meso-2-6-diaminopimelate + ADP in the cytosol_0. UDP-N-acetylmuramoyl-L-alanyl-D-glutamate:meso-2,6- (EC 6.3.2.13), encoded by kb|g.236091.CDS.423.
- ATP + UDP-N-acetylmuramoyl-L-alanyl-D-gamma-glutamyl-meso-2-6-diaminopimelate + Ala-Ala => H+ + Phosphate + ADP + UDP-N-acetylmuramoyl-L-alanyl-D-glutamyl-6-carboxy-L-lysyl-D-alanyl- D-alanine in the cytosol_0. UDP-N-acetylmuramoyl-L-alanyl-D-glutamyl-meso-2,6- (EC 6.3.2.10), encoded by kb|g.236091.CDS.422.
- H+ + meso-2,6-Diaminopimelate => CO2 + L-Lysine in the cytosol_0. meso-2,6-Diaminoheptanedioate carboxy-lyase (EC 4.1.1.20), encoded by kb|g.236091.CDS.375.
- N-Succinyl-L-2,6-diaminopimelate + 2-Oxoglutarate <=> L-Glutamate + N-Succinyl-L-2-amino-6-oxopimelate in the cytosol_0. N-Succinyl-L-2,6-diaminoheptanedioate:2-ocoglytarate (EC 2.6.1.17), encoded by kb|g.236091.CDS.322.
- CoA + N-Succinyl-L-2-amino-6-oxopimelate => Succinyl-CoA + H2O + tetrahydrodipicolinate in the cytosol_0. Succinyl-CoA:2,3,4,5-tetrahydropyridine-2,6-dicarboxylate (EC 2.3.1.117), encoded by kb|g.236091.CDS.411.
- L-2-Amino-6-oxopimelate => H+ + H2O + tetrahydrodipicolinate in the cytosol_0. rxn03012 (EC 3.5.99.-), encoded by unknown gene.

Genes: kb|g.236091.CDS.422, kb|g.236091.CDS.255, kb|g.236091.CDS.423, kb|g.236091.CDS.375, kb|g.236091.CDS.411, kb|g.236091.CDS.322

Subsystem: Lysine biosynthesis